Cardiolipin Biosynthesis CL(i-13:0/a-17:0/i-14:0/i-20:0)[rac] (SMP0421040, PW434234)

Organism: Mus musculus
Category: Metabolite Pathway / Metabolic
Propagated by homology from PW374180

Description
Cardiolipin (CL) is an important component of the inner mitochondrial membrane where it constitutes about 20% of the total lipid composition. It is essential for the optimal function of numerous enzymes that are involved in mitochondrial energy metabolism (Wikipedia). Cardiolipin biosynthesis occurs mainly in the mitochondria, but there also exists an alternative synthesis route for CDP-diacylglycerol that takes place in the endoplasmic reticulum. This second route may supplement this pathway. All membrane-localized enzymes are coloured dark green in the image. First, dihydroxyacetone phosphate (or glycerone phosphate) from glycolysis is used by the cytosolic enzyme glycerol-3-phosphate dehydrogenase [NAD(+)] to synthesize sn-glycerol 3-phosphate. Second, the mitochondrial outer membrane enzyme glycerol-3-phosphate acyltransferase esterifies an acyl-group to the sn-1 position of sn-glycerol 3-phosphate to form 1-acyl-sn-glycerol 3-phosphate (lysophosphatidic acid or LPA). Third, the enzyme 1-acyl-sn-glycerol-3-phosphate acyltransferase converts LPA into phosphatidic acid (PA or 1,2-diacyl-sn-glycerol 3-phosphate) by esterifying an acyl-group to the sn-2 position of the glycerol backbone. PA is then transferred to the inner mitochondrial membrane to continue cardiolipin synthesis. Fourth, magnesium-dependent phosphatidate cytidylyltransferase catalyzes the conversion of PA into CDP-diacylglycerol. Fifth, CDP-diacylglycerol--glycerol-3-phosphate 3-phosphatidyltransferase synthesizes phosphatidylglycerophosphate (PGP). Sixth, phosphatidylglycerophosphatase and protein-tyrosine phosphatase dephosphorylates PGP to form phosphatidylglycerol (PG). Last, cardiolipin synthase catalyzes the synthesis of cardiolipin by transferring a phosphatidyl group from a second CDP-diacylglycerol to PG. It requires a divalent metal cation cofactor.

Reactions among these elements
1. Dihydroxyacetone phosphate + NADH => Glycerol 3-phosphate + NAD; catalyst: Glycerol-3-phosphate dehydrogenase [NAD(+)], cytoplasmic (Gpd1)
2. Isotridecanoyl-CoA + Glycerol 3-phosphate => Coenzyme A + LysoPA(i-13:0/0:0); catalyst: Glycerol-3-phosphate acyltransferase
3. LysoPA(i-13:0/0:0) + Anteisoheptadecanoyl-CoA => PA(i-13:0/a-17:0) + Coenzyme A; catalyst: 1-Acyl-sn-glycerol-3-phosphate acyltransferase epsilon
4. Cytidine triphosphate + PA(i-13:0/a-17:0) => Pyrophosphate + CDP-DG(i-13:0/a-17:0); catalyst: Phosphatidate cytidylyltransferase 2
5. CDP-DG(i-13:0/a-17:0) + Glycerol 3-phosphate => PGP(i-13:0/a-17:0) + Cytidine monophosphate; catalyst: CDP-diacylglycerol--glycerol-3-phosphate 3-phosphatidyltransferase, mitochondrial

Proteins
Glycerol-3-phosphate dehydrogenase [NAD(+)], cytoplasmic (Gpd1, P13707); Glycerol-3-phosphate dehydrogenase [NAD(+)], cytoplasmic (Gpd1, Q5DTS5); 1-Acyl-sn-glycerol-3-phosphate acyltransferase epsilon (Agpat5, Q9D1E8); 1-acyl-sn-glycerol-3-phosphate acyltransferase epsilon (Agpat5, Q8CGN6); Phosphatidate cytidylyltransferase 2 (Cds2, Q99L43); Phosphatidate cytidylyltransferase 2 (Cds2, Q6NSU1); CDP-diacylglycerol--glycerol-3-phosphate 3-phosphatidyltransferase, mitochondrial (Pgs1, Q8BHF7); CDP-diacylglycerol--glycerol-3-phosphate 3-phosphatidyltransferase, mitochondrial (Pgs1, Q8R4R7); Phosphatidylglycerophosphatase and protein-tyrosine phosphatase 1 (Ptpmt1, Q66GT5); Phosphatidylglycerophosphatase and protein-tyrosine phosphatase 1 (Ptpmt1, Q9D622); Glycerol-3-phosphate acyltransferase; Cardiolipin synthase

Genes in the diagram
Gpam, Crls1

Metabolites
Anteisoheptadecanoyl-CoA; CDP-DG(i-13:0/a-17:0); CDP-DG(i-14:0/i-20:0); Coenzyme A; Cytidine monophosphate; Cytidine triphosphate; Dihydroxyacetone phosphate; Glycerol 3-phosphate; Hydrogen Ion; Isotridecanoyl-CoA; LysoPA(i-13:0/0:0); NAD; NADH; PA(i-13:0/a-17:0); PG(16:0/16:0); PGP(i-13:0/a-17:0); Phosphate; Pyrophosphate; Water

References
PMID 3027100, PMID 3755721, PMID 3015943, PMID 1721057, PMID 16682971, PMID 16141072